RA1 (SystemsBioinformatics/pub-data): Glycerolipid metabolism
Organism: Pseudomonas putida KT2440
7 reactions and 17 genes.

1. ATP:glycerol 3-phosphotransferase (R00847), EC 2.7.1.30
   ATP + Glycerol ⇌ ADP + sn-Glycerol 3-phosphate  (system)
   Genes: PP_1075

2. acyl-CoA:sn-glycerol-3-phosphate 1-O-acyltransferase (R00851), EC 2.3.1.15
   Acyl-CoA + sn-Glycerol 3-phosphate ⇌ CoA + 1-Acyl-sn-glycerol 3-phosphate  (system)
   Genes: PP_1520 or PP_1912 or PP_0391

3. D-Glyceraldehyde:NAD+ oxidoreductase (R01752), EC 1.2.1.3
   H2O + NAD+ + D-Glyceraldehyde ⇌ NADH + H+ + D-Glycerate  (system)
   Genes: PP_2487 or PP_3646 or PP_1948 or PP_0708 or PP_5372 or PP_2694 or PP_5120 or PP_5258

4. triacylglycerol acylhydrolase (R02250), EC 3.1.1.3
   H2O + Triacylglycerol ⇌ Fatty acid + 1,2-Diacyl-sn-glycerol  (system)
   Genes: PP_4854

5. 1,2-diacyl-sn-glycerol acylhydrolase (R02687), EC 3.1.1.3
   H2O + 1,2-Diacyl-sn-glycerol ⇌ Fatty acid + 1-Acylglycerol  (system)
   Genes: PP_4854

6. UDP-alpha-D-glucose:1,2-diacyl-sn-glycerol 3-alpha-D-glucosyltransferase (R10850), EC 2.4.1.337
   UDP-glucose + 1,2-Diacyl-sn-glycerol ⇌ UDP + 1,2-Diacyl-3-alpha-D-glucosyl-sn-glycerol  (system)
   Genes: PP_0778

7. propane-1,3-diol:NAD+ 1-oxidoreductase (R03119), EC 1.1.1.202
   NADH + H+ + 3-Hydroxypropanal → NAD+ + Propane-1,3-diol  (system)
   Genes: PP_2803 or PP_2682 or PP_2049

Genes: PP_1075, PP_1520, PP_1912, PP_0391, PP_2487, PP_3646, PP_1948, PP_0708, PP_5372, PP_2694, PP_5120, PP_5258, PP_4854, PP_2803, PP_2682, PP_2049, PP_0778